Cofactor and Prosthetic Group Biosynthesis in Mycoplasmopsis arginini
Subsystem of KBase model GCF_001547975.1, a genome-scale metabolic model of Mycoplasmopsis arginini. It holds 5 reactions.
The model file names no subsystems; reactions are grouped by the subsystem or pathway that their identifiers have in BiGG, VMH, KEGG or MetaCyc, so a group may be only a fragment of its pathway.

1. thiazole phosphate synthesis (rxn09310_c0)
   ATP + L-Tyrosine + L-Cysteine + 1-deoxy-D-xylulose5-phosphate -> H2O + CO2 + PPi + AMP + L-Alanine + 2 H+ + 4-Methyl-5--2-phosphoethyl-thiazole + 4-Hydroxy-benzylalcohol  (cytosol)

2. S-adenosylmethione:2-demethylmenaquinone methyltransferase (rxn10094_c0)
   S-Adenosyl-L-methionine + 2-Demethylmenaquinone 8 -> S-Adenosyl-homocysteine + H+ + Menaquinone 8  (cytosol)

3. 4-amino-2-methyl-5-phosphomethylpyrimidine synthetase (rxn08131_c0)
   H2O + NAD + AIR -> NADH + 2 Formate + 4 H+ + 4-Amino-5-phosphomethyl-2-methylpyrimidine  (cytosol)

4. 2-Methyl-4-amino-5-hydroxymethylpyrimidine diphosphatase (rxn07971_c0)
   Phosphate + 2 H+ + 4-Amino-5-phosphomethyl-2-methylpyrimidine -> H2O + 4-Amino-2-methyl-5-diphosphomethylpyrimidine  (cytosol)

5. protoporphyrinogen oxidase (anaerobic) (rxn09180_c0), EC 1.3.3.4
   3 Fumarate + ProtoporphyrinogenIX -> 3 Succinate + Protoporphyrin  (cytosol)